2-Oxocarboxylic acid metabolism in an organism or community that the file does not name
Subsystem of model_iRV930 (hongzhonglu/AlphaGEM), a genome-scale metabolic model of an organism or community that the file does not name. It holds 39 reactions and 27 genes.

1. ATP+L-Aspartate<=>ADP+4-Phospho-L-aspartate, EC 2.7.2.4
   L-Aspartate + ATP ⇌ ADP + 4-Phospho-L-aspartate  (CYTOPLASM)
   Genes: HOM3 [CAALFM_C405540WA]

2. L-Aspartate4-semialdehyde+Orthophosphate+NADP+<=>4-Phospho-L-aspartate+NADPH+H+, EC 1.2.1.11
   NADPH + H+ + 4-Phospho-L-aspartate ⇌ L-Aspartate 4-semialdehyde + Orthophosphate + NADP+  (CYTOPLASM)
   Genes: HOM2 [CAALFM_C202370CA]

3. (R)-2-Hydroxybutane-1,2,4-tricarboxylate<=>(Z)-But-1-ene-1,2,4-tricarboxylate+H2O, EC 4.2.1.114
   (R)-2-Hydroxybutane-1,2,4-tricarboxylate ⇌ (Z)-But-1-ene-1,2,4-tricarboxylate + H2O  (CYTOPLASM)

4. Homoisocitrate<=>(Z)-But-1-ene-1,2,4-tricarboxylate+H2O, EC 4.2.1.114
   Homoisocitrate ⇌ (Z)-But-1-ene-1,2,4-tricarboxylate + H2O  (CYTOPLASM)

5. Acetyl-CoA+H2O+2-Oxoglutarate<=>(R)-2-Hydroxybutane-1,2,4-tricarboxylate+CoA, EC 2.3.3.14
   CoA + (R)-2-Hydroxybutane-1,2,4-tricarboxylate ⇌ Acetyl-CoA + 2-Oxoglutarate + H2O  (CYTOPLASM)
   Genes: LYS21 [CAALFM_C104730CA] or LYS22 [CAALFM_C204460WA]

6. Acetyl-CoA+3-Methyl-2-oxobutanoicacid+H2O=>alpha-Isopropylmalate+CoA, EC 2.3.3.13
   Acetyl-CoA + 3-Methyl-2-oxobutanoic acid + H2O → CoA + alpha-Isopropylmalate  (CYTOPLASM)
   Genes: LEU42 [CAALFM_C209750WA] or LEU4 [CAALFM_C100170WA]

7. alpha-Isopropylmalate<=>2-Isopropylmaleate+H2O, EC 4.2.1.33
   alpha-Isopropylmalate ⇌ 2-Isopropylmaleate + H2O  (CYTOPLASM)
   Genes: LEU1 [CAALFM_CR00360CA]

8. (2R,3S)-3-Isopropylmalate<=>2-Isopropylmaleate+H2O, EC 4.2.1.33
   (2R,3S)-3-Isopropylmalate ⇌ 2-Isopropylmaleate + H2O  (CYTOPLASM)
   Genes: LEU1 [CAALFM_CR00360CA]

9. L-Valine+2-Oxoglutarate<=>3-Methyl-2-oxobutanoicacid+L-Glutamate, EC 2.6.1.42, 2.6.1.6
   2-Oxoglutarate + L-Valine ⇌ 3-Methyl-2-oxobutanoic acid + L-Glutamate  (CYTOPLASM)
   Genes: BAT22 [CAALFM_C305590CA] or BAT21 [CAALFM_C204230WA]

10. L-Tyrosine+2-Oxoglutarate<=>3-(4-Hydroxyphenyl)pyruvate+L-Glutamate, EC 2.6.1.5, 2.6.1.57, 2.6.1.9
   2-Oxoglutarate + L-Tyrosine ⇌ 3-(4-Hydroxyphenyl)pyruvate + L-Glutamate  (CYTOPLASM)
   Genes: HIS5 [CAALFM_C400650WA] or ARO8 [CAALFM_C200340CA] or ARO9 [CAALFM_C405560CA]

11. L-Leucine+2-Oxoglutarate<=>4-Methyl-2-oxopentanoate+L-Glutamate, EC 2.6.1.42, 2.6.1.6, 2.6.1.67
   L-Leucine + 2-Oxoglutarate ⇌ 4-Methyl-2-oxopentanoate + L-Glutamate  (CYTOPLASM)
   Genes: BAT21 [CAALFM_C204230WA] or BAT22 [CAALFM_C305590CA]

12. L-Phenylalanine+2-Oxoglutarate<=>Phenylpyruvate+L-Glutamate, EC 2.6.1.5, 2.6.1.57, 2.6.1.9
   2-Oxoglutarate + L-Phenylalanine ⇌ Phenylpyruvate + L-Glutamate  (CYTOPLASM)
   Genes: ARO8 [CAALFM_C200340CA] or HIS5 [CAALFM_C400650WA] or ARO9 [CAALFM_C405560CA]

13. L-Aspartate+2-Oxoglutarate<=>Oxaloacetate+L-Glutamate, EC 2.6.1.1
   L-Aspartate + 2-Oxoglutarate ⇌ Oxaloacetate + L-Glutamate  (CYTOPLASM)
   Genes: AAT22 [CAALFM_C401200CA] or AAT21 [CAALFM_CR07620WA] or CAALFM_CR00130CA or AAT1 [CAALFM_C205250CA]

14. L-2-Aminoadipate+2-Oxoglutarate<=>2-Oxoadipate+L-Glutamate, EC 2.6.1.39
   L-2-Aminoadipate + 2-Oxoglutarate ⇌ 2-Oxoadipate + L-Glutamate  (CYTOPLASM)
   Genes: ARO8 [CAALFM_C200340CA]

15. Homoisocitrate+NAD+<=>2-Oxoadipate+CO2+NADH+H+, EC 1.1.1.286
   NAD+ + Homoisocitrate ⇌ NADH + 2-Oxoadipate + H+ + CO2  (CYTOPLASM)

16. Isocitrate+NADP+<=>2-Oxoglutarate+CO2+NADPH+H+, EC 1.1.1.42
   NADP+ + Isocitrate ⇌ NADPH + 2-Oxoglutarate + H+ + CO2  (CYTOPLASM)
   Genes: IDP1 [CAALFM_C205890CA] or IDP2 [CAALFM_CR02360WA]

17. (2R,3S)-3-Isopropylmalate+NAD+<=>(2S)-2-Isopropyl-3-oxosuccinate+NADH+H+, EC 1.1.1.85
   (2R,3S)-3-Isopropylmalate + NAD+ ⇌ NADH + H+ + (2S)-2-Isopropyl-3-oxosuccinate  (CYTOPLASM)
   Genes: LEU2 [CAALFM_C700400WA]

18. (2S)-2-Isopropyl-3-oxosuccinate=>4-Methyl-2-oxopentanoate+CO2, EC 1.1.1.85
   (2S)-2-Isopropyl-3-oxosuccinate → 4-Methyl-2-oxopentanoate + CO2  (CYTOPLASM)
   Genes: LEU2 [CAALFM_C700400WA]

19. Isocitrate+NAD+=>2-Oxoglutarate+CO2+NADH+H+, EC 1.1.1.41
   NAD+ + Isocitrate → CO2 + H+ + 2-Oxoglutarate + NADH  (mitochondrial)
   Genes: IDH2 [CAALFM_C203080WA] or IDH1 [CAALFM_C109630WA]

20. L-Alanine+2-Oxoglutarate<=>Pyruvate+L-Glutamate, EC 2.6.1.2
   L-Alanine + 2-Oxoglutarate ⇌ L-Glutamate + Pyruvate  (mitochondrial)
   Genes: ALT1 [CAALFM_C303480CA]

21. Pyruvate+2-Oxobutanoate<=>(S)-2-Aceto-2-hydroxybutanoate+CO2, EC 2.2.1.6
   2-Oxobutanoate + Pyruvate ⇌ CO2 + (S)-2-Aceto-2-hydroxybutanoate  (mitochondrial)
   Genes: ILV2 [CAALFM_C302320WA]

22. (S)-2-Aceto-2-hydroxybutanoate<=>(R)-3-Hydroxy-3-methyl-2-oxopentanoate, EC 1.1.1.86
   (S)-2-Aceto-2-hydroxybutanoate ⇌ (R)-3-Hydroxy-3-methyl-2-oxopentanoate  (mitochondrial)
   Genes: ILV5 [CAALFM_C600870CA]

23. (R)-2,3-Dihydroxy-3-methylpentanoate+NADP+<=>(R)-3-Hydroxy-3-methyl-2-oxopentanoate+NADPH+H+, EC 1.1.1.86
   (R)-2,3-Dihydroxy-3-methylpentanoate + NADP+ ⇌ NADPH + (R)-3-Hydroxy-3-methyl-2-oxopentanoate + H+  (mitochondrial)
   Genes: ILV5 [CAALFM_C600870CA]

24. 2Pyruvate=>(S)-2-Acetolactate+CO2, EC 2.2.1.6
   2 Pyruvate → CO2 + (S)-2-Acetolactate  (mitochondrial)
   Genes: ILV2 [CAALFM_C302320WA]

25. (S)-2-Acetolactate<=>3-Hydroxy-3-methyl-2-oxobutanoicacid, EC 1.1.1.86
   (S)-2-Acetolactate ⇌ 3-Hydroxy-3-methyl-2-oxobutanoic acid  (mitochondrial)
   Genes: ILV5 [CAALFM_C600870CA]

26. (R)-2,3-Dihydroxy-3-methylbutanoate+NADP+<=>3-Hydroxy-3-methyl-2-oxobutanoicacid+NADPH+H+, EC 1.1.1.86
   (R)-2,3-Dihydroxy-3-methylbutanoate + NADP+ ⇌ NADPH + H+ + 3-Hydroxy-3-methyl-2-oxobutanoic acid  (mitochondrial)
   Genes: ILV5 [CAALFM_C600870CA]

27. L-Isoleucine+2-Oxoglutarate<=>(S)-3-Methyl-2-oxopentanoicacid+L-Glutamate, EC 2.6.1.42
   L-Isoleucine + 2-Oxoglutarate ⇌ (S)-3-Methyl-2-oxopentanoic acid + L-Glutamate  (mitochondrial)
   Genes: BAT22 [CAALFM_C305590CA] or BAT21 [CAALFM_C204230WA]

28. L-Aspartate+2-Oxoglutarate<=>Oxaloacetate+L-Glutamate, EC 2.6.1.1
   L-Aspartate + 2-Oxoglutarate ⇌ L-Glutamate + Oxaloacetate  (mitochondrial)
   Genes: AAT1 [CAALFM_C205250CA] or CAALFM_CR00130CA or AAT22 [CAALFM_C401200CA] or AAT21 [CAALFM_CR07620WA]

29. Acetyl-CoA+H2O+Oxaloacetate=>Citrate+CoA, EC 2.3.3.1, 2.3.3.3
   H2O + Oxaloacetate + Acetyl-CoA → Citrate + CoA  (mitochondrial)

30. Citrate<=>cis-Aconitate+H2O, EC 4.2.1.3
   Citrate ⇌ H2O + cis-Aconitate  (mitochondrial)
   Genes: ACO1 [CAALFM_CR08210CA] or ACO2 [CAALFM_CR05790CA]

31. Isocitrate<=>cis-Aconitate+H2O, EC 4.2.1.3
   Isocitrate ⇌ H2O + cis-Aconitate  (mitochondrial)
   Genes: ACO1 [CAALFM_CR08210CA] or ACO2 [CAALFM_CR05790CA]

32. Isocitrate+NADP+<=>2-Oxoglutarate+CO2+NADPH+H+, EC 1.1.1.42
   Isocitrate + NADP+ ⇌ NADPH + CO2 + H+ + 2-Oxoglutarate  (mitochondrial)
   Genes: IDP1 [CAALFM_C205890CA] or IDP2 [CAALFM_CR02360WA]

33. (R)-2,3-Dihydroxy-3-methylbutanoate<=>3-Methyl-2-oxobutanoicacid+H2O, EC 4.2.1.9
   (R)-2,3-Dihydroxy-3-methylbutanoate ⇌ H2O + 3-Methyl-2-oxobutanoic acid  (mitochondrial)
   Genes: ILV3 [CAALFM_C505410CA]

34. Isocitrate+NAD+=>2-Oxoglutarate+CO2+NADH+H+, EC 1.1.1.286, 1.1.1.41
   NAD+ + Isocitrate → 2-Oxoglutarate + NADH + H+ + CO2  (CYTOPLASM)
   Genes: IDH2 [CAALFM_C203080WA] or IDH1 [CAALFM_C109630WA]

35. Isocitrate+NADP+<=>Oxalosuccinate+NADPH+H+, EC 1.1.1.42
   Isocitrate + NADP+ ⇌ NADPH + H+ + Oxalosuccinate  (mitochondrial)
   Genes: IDP1 [CAALFM_C205890CA] or IDP2 [CAALFM_CR02360WA]

36. Oxalosuccinate=>2-Oxoglutarate+CO2, EC 1.1.1.42
   Oxalosuccinate → CO2 + 2-Oxoglutarate  (mitochondrial)
   Genes: IDP2 [CAALFM_CR02360WA] or IDP1 [CAALFM_C205890CA]

37. Isocitrate+NADP+<=>Oxalosuccinate+NADPH+H+, EC 1.1.1.42
   NADP+ + Isocitrate ⇌ NADPH + Oxalosuccinate + H+  (CYTOPLASM)
   Genes: IDP1 [CAALFM_C205890CA] or IDP2 [CAALFM_CR02360WA]

38. Oxalosuccinate=>2-Oxoglutarate+CO2, EC 1.1.1.42
   Oxalosuccinate → 2-Oxoglutarate + CO2  (CYTOPLASM)
   Genes: IDP2 [CAALFM_CR02360WA] or IDP1 [CAALFM_C205890CA]

39. (R)-2,3-Dihydroxy-3-methylpentanoate=>(S)-3-Methyl-2-oxopentanoicacid+H2O, EC 4.2.1.9
   (R)-2,3-Dihydroxy-3-methylpentanoate → (S)-3-Methyl-2-oxopentanoic acid + H2O  (mitochondrial)
   Genes: ILV3 [CAALFM_C505410CA]

Genes: HOM3, LYS21, LYS22, LEU2, ILV5, BAT22, BAT21, IDH2, IDH1, ILV3, LEU1, ILV2, LEU42, LEU4, HIS5, ARO8, ARO9, ALT1, ACO1, ACO2, IDP1, IDP2, HOM2, AAT22, AAT21, CAALFM_CR00130CA, AAT1